# Alanine, aspartate and glutamate metabolism - Psychrobacter sp. P2G3
KEGG pathway pspg00250
Organism: Psychrobacter sp. P2G3 (Prokaryotes > Bacteria > other Gammaproteobacteria > Psychrobacter)
Derived from the reference map by orthology, which does not show that the pathway is active here.
Class: Metabolism > Amino acid metabolism

GABA (gamma-Aminobutyrate) shunt (module M00027, partly present):
(1) L-Glutamate => 4-Aminobutanoate. Reaction R00261. No gene is listed for this step.
(2) 4-Aminobutanoate <=> Succinate semialdehyde. 4-Aminobutanoate + 2-Oxoglutarate <=> Succinate semialdehyde + L-Glutamate (R01648, EC 2.6.1.19). Catalysed by 4-aminobutyrate aminotransferase / (S)-3-amino-2-methylpropionate transaminase / 5-aminovalerate transaminase: AK823_04395.
(3) Succinate semialdehyde => Succinate. Succinate semialdehyde + NAD+ + H2O <=> Succinate + NADH + H+ (R00713, EC 1.2.1.16). Catalysed by succinate-semialdehyde dehydrogenase / glutarate-semialdehyde dehydrogenase: gabD (AK823_04390), AK823_04405, AK823_09670. Alternatively: Succinate semialdehyde + NADP+ + H2O <=> Succinate + NADPH + H+ (R00714, EC 1.2.1.16, 1.2.1.79). Catalysed by succinate-semialdehyde dehydrogenase / glutarate-semialdehyde dehydrogenase: gabD, AK823_04405, AK823_09670.

Further reactions:
  L-Glutamate <=> Ammonia + 2-Oxoglutarate. L-Glutamate + NAD+ + H2O <=> 2-Oxoglutarate + Ammonia + NADH + H+ (R00243, EC 1.4.1.2). Catalysed by glutamate dehydrogenase: AK823_07445.
  L-Glutamate <=> Ammonia + 2-Oxoglutarate. L-Glutamate + NADP+ + H2O <=> 2-Oxoglutarate + Ammonia + NADPH + H+ (R00248, EC 1.4.1.13, 1.4.1.4). Catalysed by glutamate dehydrogenase (NADP+): AK823_10075; glutamate synthase (NADPH) large chain: gltB (AK823_11920); glutamate synthase (NADPH) small chain: AK823_11915.
  L-Glutamine + 2-Oxoglutarate => L-Glutamate. 2 L-Glutamate + NADP+ <=> L-Glutamine + 2-Oxoglutarate + NADPH + H+ (R00114, EC 1.4.1.13). Catalysed by glutamate synthase (NADPH) large chain: gltB; glutamate synthase (NADPH) small chain: AK823_11915.
  L-Glutamate => L-Glutamine. ATP + L-Glutamate + Ammonia <=> ADP + Orthophosphate + L-Glutamine (R00253, EC 6.3.1.2). Catalysed by glutamine synthetase: AK823_04430, glnA (AK823_06160).
  L-Glutamine => Ammonia + L-Glutamate. L-Glutamine + H2O <=> L-Glutamate + Ammonia (R00256, EC 6.3.5.5). Catalysed by carbamoyl-phosphate synthase large subunit: AK823_03735, carB (AK823_04470); carbamoyl-phosphate synthase small subunit: AK823_04475.
  L-Glutamine => Carbamoyl phosphate. 2 ATP + L-Glutamine + HCO3- + H2O <=> 2 ADP + Orthophosphate + L-Glutamate + Carbamoyl phosphate (R00575, EC 6.3.5.5). Catalysed by carbamoyl-phosphate synthase large subunit: AK823_03735, carB; carbamoyl-phosphate synthase small subunit: AK823_04475.
  L-Glutamine => D-Glucosamine 6-phosphate. L-Glutamine + D-Fructose 6-phosphate <=> L-Glutamate + D-Glucosamine 6-phosphate (R00768, EC 2.6.1.16). Catalysed by glutamine---fructose-6-phosphate transaminase (isomerizing): AK823_13110.
  L-Glutamine => 5-Phosphoribosylamine. 5-Phosphoribosylamine + Diphosphate + L-Glutamate <=> L-Glutamine + 5-Phospho-alpha-D-ribose 1-diphosphate + H2O (R01072, EC 2.4.2.14). Catalysed by amidophosphoribosyltransferase: AK823_07820.
  (S)-1-Pyrroline-5-carboxylate <=> L-Glutamate. (S)-1-Pyrroline-5-carboxylate + NAD+ + 2 H2O <=> L-Glutamate + NADH + H+ (R00707, EC 1.2.1.88). Catalysed by RHH-type transcriptional regulator, proline utilization regulon repressor / proline dehydrogenase / delta 1-pyrroline-5-carboxylate dehydrogenase: AK823_07595.
  (S)-1-Pyrroline-5-carboxylate <=> L-Glutamate. (S)-1-Pyrroline-5-carboxylate + NADP+ + 2 H2O <=> L-Glutamate + NADPH + H+ (R00708, EC 1.2.1.88). Catalysed by RHH-type transcriptional regulator, proline utilization regulon repressor / proline dehydrogenase / delta 1-pyrroline-5-carboxylate dehydrogenase: AK823_07595.
  L-Alanine <=> Pyruvate. L-Alanine + 2-Oxoglutarate <=> Pyruvate + L-Glutamate (R00258, EC 2.6.1.2). Catalysed by alanine-synthesizing transaminase: AK823_04010.
  Pyruvate => L-Alanine. L-Alanine + NAD+ + H2O <=> Pyruvate + Ammonia + NADH + H+ (R00396, EC 1.4.1.1). Catalysed by alanine dehydrogenase: AK823_02390.
  L-Aspartate <=> Oxaloacetate. L-Aspartate + 2-Oxoglutarate <=> Oxaloacetate + L-Glutamate (R00355, EC 2.6.1.1). Catalysed by aspartate aminotransferase: AK823_09515.
  L-Asparagine => L-Aspartate. L-Asparagine + H2O <=> L-Aspartate + Ammonia (R00485, EC 3.5.1.1). Catalysed by L-asparaginase: AK823_08835.
  L-Aspartate => N6-(1,2-Dicarboxyethyl)-AMP. GTP + IMP + L-Aspartate <=> GDP + Orthophosphate + N6-(1,2-Dicarboxyethyl)-AMP (R01135, EC 6.3.4.4). Catalysed by adenylosuccinate synthase: AK823_04740.
  N6-(1,2-Dicarboxyethyl)-AMP => Fumarate. N6-(1,2-Dicarboxyethyl)-AMP <=> Fumarate + AMP (R01083, EC 4.3.2.2). Catalysed by adenylosuccinate lyase: AK823_06275.
  L-Aspartate => N-Carbamoyl-L-aspartate. Carbamoyl phosphate + L-Aspartate <=> Orthophosphate + N-Carbamoyl-L-aspartate (R01397, EC 2.1.3.2). Catalysed by aspartate carbamoyltransferase catalytic subunit: pyrB (AK823_03145).
  L-Aspartate => N-(L-Arginino)succinate. ATP + L-Citrulline + L-Aspartate <=> AMP + Diphosphate + N-(L-Arginino)succinate (R01954, EC 6.3.4.5). Catalysed by argininosuccinate synthase: AK823_09700.
  N-(L-Arginino)succinate => Fumarate. N-(L-Arginino)succinate <=> Fumarate + L-Arginine (R01086, EC 4.3.2.1). Catalysed by argininosuccinate lyase: AK823_00535.
